Unconfirmed_Organism:___SEED_model (rprops/Ramlibacter--CW): Propanoate metabolism
Organism: an organism or community that the file does not name
4 reactions and 3 genes.
The model file names no subsystems; reactions are grouped by the subsystem or pathway that their identifiers have in BiGG, VMH, KEGG or MetaCyc, so a group may be only a fragment of its pathway.

- NADP + CoA + 3-Oxopropanoate ⇌ NADPH + H+ + Malonyl-CoA in the cytosol_0. 3 oxopropanoate NADP plus oxidoreductase CoA malonylating (EC 1.2.1.-, 1.2.1.18, 1.2.1.75), encoded by Ga0182879_1051117.
- PPi + Propionyladenylate → ATP + Propionate in the cytosol_0. ATP propanoate adenylyltransferase (EC 6.2.1.1, 6.2.1.17), encoded by Ga0182879_105879 or Ga0182879_104920.
- ATP + CoA + Propionate ⇌ ADP + Phosphate + Propionyl-CoA in the cytosol_0. Propanoate:CoA ligase (ADP-forming) (EC 6.2.1.13), encoded by unknown gene and (Ga0182879_104920 or Ga0182879_105879).
- CoA + Propionyladenylate → AMP + H+ + Propionyl-CoA in the cytosol_0. Propionyladenylate CoA propionyltransferase (EC 6.2.1.1, 6.2.1.17), encoded by Ga0182879_105879 or Ga0182879_104920.

Genes: Ga0182879_1051117, Ga0182879_105879, Ga0182879_104920